Fructose and mannose metabolism in an organism or community that the file does not name
Subsystem of SRR9220676.asm1 (Gibbons-Lab/2021_microbiome_course_data), a genome-scale metabolic model of an organism or community that the file does not name. It holds 9 reactions and 12 genes.
The model file names no subsystems; reactions are grouped by the subsystem or pathway that their identifiers have in BiGG, VMH, KEGG or MetaCyc, so a group may be only a fragment of its pathway.

reaction | equation | compartment | EC | gene rule | PMID
A6PAG | ATP + D-Galactose -> ADP + D-Galactose 6-phosphate + H+ | cytosol | - | k141_87_268 | -
A6PAG2 | ATP + Beta D-Galactose -> ADP + D-Galactose 6-phosphate + H+ | cytosol | - | k141_87_268 | -
ABFPT2 | ATP + Beta-D-fructose -> ADP + D-Fructose 6-phosphate + H+ | cytosol | - | - | -
CD6P | CTP + D-Fructose 6-phosphate -> CDP + D-Fructose 1,6-bisphosphate + H+ | cytosol | - | k141_123_358 or k141_131_13 | -
ID6P | D-Fructose 6-phosphate + ITP -> D-Fructose 1,6-bisphosphate + H+ + IDP | cytosol | - | k141_123_358 or k141_131_13 | -
r0191: UTP:D-fructose-6-phosphate 1-phosphotransferase EC:2.7.1.11 | D-Fructose 6-phosphate + UTP -> D-Fructose 1,6-bisphosphate + H+ + UDP | cytosol | - | k141_123_358 or k141_131_13 | -
FBA2: D Fructose 1 phosphate D glyceraldehyde 3 phosphate lyase | D-Fructose 1-phosphate <-> Dihydroxyacetone phosphate + D-Glyceraldehyde | cytosol | 4.1.2.13 | k141_105_215 or k141_105_90 or k141_47_85 | -
MAN1PT: Mannose 1 phosphate guanylyltransferase | GTP + H+ + D-Mannose 1-phosphate -> GDP-D-mannose + Diphosphate | cytosol | 2.7.7.13 | k141_124_24 or k141_87_167 | -
SBTD_D2: D sorbitol dehydrogenase  D fructose producing | NAD+ + D-Sorbitol -> D-Fructose + H+ + NADH | cytosol | 1.1.1.14, 1.1.1.15 | k141_105_220 or k141_105_224 or k141_105_87 or k141_51_40 | -